m9-EX_glc_e7.44-osmotic_stress_60minContext_Model (extrevaro/e-merlin): Folate Metabolism
Organism: Pseudomonas putida KT2440
7 reactions and 11 genes.
The model file names no subsystems; reactions are grouped by the subsystem or pathway that their identifiers have in BiGG, VMH, KEGG or MetaCyc, so a group may be only a fragment of its pathway.

- Glycolaldehyde + H2O + NAD+ -> 2 H+ + Glycolate C2H3O3 + NADH in the cytosol. Glycolaldehyde dehydrogenase (EC 1.2.1.21), encoded by PP_0545 or PP_2680.
- 2 Amino 4 hydroxy 6 hydroxymethyl 7 8 dihydropteridine C7H9N5O2 + ATP C10H12N5O13P3 -> 2 Amino 4 hydroxy 6 hydroxymethyl 7 8 dihydropteridine diphosphate C7H8N5O8P2 + AMP C10H12N5O7P + H+ in the cytosol. 2-amino-4-hydroxy-6-hydroxymethyldihydropteridine diphosphokinase, encoded by PP_0393 or PP_4698.
- 2 Amino 4 hydroxy 6 hydroxymethyl 7 8 dihydropteridine diphosphate C7H8N5O8P2 + 4-Aminobenzoate -> Dihydropteroate + Diphosphate in the cytosol. Dihydropteroate synthase (EC 2.5.1.15), encoded by PP_4717.
- 5,10-Methylenetetrahydrofolate + NADP+ <-> 5,10-Methenyltetrahydrofolate + NADPH in the cytosol. Methylenetetrahydrofolate dehydrogenase (NADP) (EC 1.5.1.5), encoded by PP_1945 or PP_2265.
- H2O + 5,10-Methenyltetrahydrofolate <-> 10-Formyltetrahydrofolate + H+ in the cytosol. Methenyltetrahydrofolate cyclohydrolase (EC 1.5.1.15, 3.5.4.9), encoded by PP_1945 or PP_2265.
- 10-Formyltetrahydrofolate + H2O -> Formate + H+ + 5,6,7,8-Tetrahydrofolate in the cytosol. Formyltetrahydrofolate deformylase (EC 3.5.1.10), encoded by PP_0327 or PP_1367 or PP_1943.
- 2 H+ + 5,10-Methylenetetrahydrofolate + NADH -> 5-Methyltetrahydrofolate + NAD+ in the cytosol. 5,10-methylenetetrahydrofolate reductase (NADH) (EC 1.5.1.20), encoded by PP_4977.

Genes: PP_4717, PP_0327, PP_1367, PP_1943, PP_0545, PP_2680, PP_0393, PP_4698, PP_1945, PP_2265, PP_4977